# Metabolic pathways - Mycolicibacterium psychrotolerans (part 4 of 9)
KEGG pathway mpsc01100
Organism: Mycolicibacterium psychrotolerans (Prokaryotes > Bacteria > Actinomycetota > Mycolicibacterium)
The steps and any description are KEGG's general ones. This genome's genes are matched to them by orthology.

Proline metabolism (module M00972, complete in this genome):
3. (S)-1-Pyrroline-5-carboxylate <=> L-Proline. L-Proline + NAD+ <=> (S)-1-Pyrroline-5-carboxylate + NADH + H+ (R01248, EC 1.5.1.2). Catalysed by pyrroline-5-carboxylate reductase: proC (MPSYJ_02440). Alternatively: L-Proline + NADP+ <=> (S)-1-Pyrroline-5-carboxylate + NADPH + H+ (R01251, EC 1.5.1.2). Catalysed by pyrroline-5-carboxylate reductase: proC.
4. L-Proline <=> (S)-1-Pyrroline-5-carboxylate. L-Proline + Quinone <=> (S)-1-Pyrroline-5-carboxylate + Hydroquinone (R01253, EC 1.5.5.2). Catalysed by proline dehydrogenase: MPSYJ_23380.

Serine biosynthesis, glycerate-3P => serine (module M00020, complete in this genome):
1. 3-Phospho-D-glycerate <=> 3-Phosphonooxypyruvate. 3-Phospho-D-glycerate + NAD+ <=> 3-Phosphonooxypyruvate + NADH + H+ (R01513, EC 1.1.1.95). Catalysed by D-3-phosphoglycerate dehydrogenase / 2-oxoglutarate reductase: serA (MPSYJ_45360).
2. 3-Phosphonooxypyruvate <=> O-Phospho-L-serine. O-Phospho-L-serine + 2-Oxoglutarate <=> 3-Phosphonooxypyruvate + L-Glutamate (R04173, EC 2.6.1.52). Catalysed by phosphoserine aminotransferase: serC (MPSYJ_18330).
3. O-Phospho-L-serine <=> L-Serine. O-Phospho-L-serine + H2O <=> L-Serine + Orthophosphate (R00582, EC 3.1.3.3). Catalysed by phosphoserine phosphatase: serB (MPSYJ_45760).

C10-C20 isoprenoid biosynthesis, bacteria (module M00364, complete in this genome):
1. Dimethylallyl diphosphate + Isopentenyl diphosphate <=> Geranyl diphosphate. Dimethylallyl diphosphate + Isopentenyl diphosphate <=> Diphosphate + Geranyl diphosphate (R01658, EC 2.5.1.1). Catalysed by geranylgeranyl diphosphate synthase, type I: MPSYJ_31250, MPSYJ_51580.
2. Geranyl diphosphate + Isopentenyl diphosphate <=> trans,trans-Farnesyl diphosphate. Geranyl diphosphate + Isopentenyl diphosphate <=> Diphosphate + trans,trans-Farnesyl diphosphate (R02003, EC 2.5.1.10). Catalysed by geranylgeranyl diphosphate synthase, type I: MPSYJ_31250, MPSYJ_51580.
3. trans,trans-Farnesyl diphosphate + Isopentenyl diphosphate <=> Geranylgeranyl diphosphate. trans,trans-Farnesyl diphosphate + Isopentenyl diphosphate <=> Diphosphate + Geranylgeranyl diphosphate (R02061, EC 2.5.1.29). Catalysed by geranylgeranyl diphosphate synthase, type I: MPSYJ_31250, MPSYJ_51580.

Proline biosynthesis, glutamate => proline (module M00015, complete in this genome):
1. L-Glutamate <=> L-Glutamyl 5-phosphate. ATP + L-Glutamate <=> ADP + L-Glutamyl 5-phosphate (R00239, EC 2.7.2.11). Catalysed by glutamate 5-kinase: proB (MPSYJ_28380).
2. L-Glutamyl 5-phosphate <=> L-Glutamate 5-semialdehyde. L-Glutamate 5-semialdehyde + Orthophosphate + NADP+ <=> L-Glutamyl 5-phosphate + NADPH + H+ (R03313, EC 1.2.1.41). Catalysed by glutamate-5-semialdehyde dehydrogenase: proA (MPSYJ_28480).
3. L-Glutamate 5-semialdehyde <=> (S)-1-Pyrroline-5-carboxylate. L-Glutamate 5-semialdehyde <=> (S)-1-Pyrroline-5-carboxylate + H2O (R03314). Non-enzymatic.
4. (S)-1-Pyrroline-5-carboxylate <=> L-Proline. Reaction R01251 (proC), as in step 3 of module M00972.

Acylglycerol degradation (module M00098, complete in this genome):
1. Triacylglycerol <=> 1,2-Diacyl-sn-glycerol. Triacylglycerol + H2O <=> 1,2-Diacyl-sn-glycerol + Fatty acid (R02250, EC 3.1.1.3). Catalysed by triacylglycerol lipase: MPSYJ_04960, MPSYJ_51280, MPSYJ_51800.
2. 1,2-Diacyl-sn-glycerol <=> 1-Acylglycerol. 1,2-Diacyl-sn-glycerol + H2O <=> 1-Acylglycerol + Fatty acid (R02687, EC 3.1.1.3). Catalysed by triacylglycerol lipase: MPSYJ_04960, MPSYJ_51280, MPSYJ_51800.
3. 1-Acylglycerol <=> Glycerol. 1-Acylglycerol + H2O <=> Glycerol + Fatty acid (R01351, EC 3.1.1.23). Catalysed by acylglycerol lipase: MPSYJ_07220.

Propanoyl-CoA metabolism, propanoyl-CoA => succinyl-CoA (module M00741, complete in this genome):
1. Propanoyl-CoA <=> (S)-Methylmalonyl-CoA. ATP + Propanoyl-CoA + HCO3- <=> ADP + Orthophosphate + (S)-Methylmalonyl-CoA (R01859, EC 6.4.1.3). Catalysed by acetyl-CoA/propionyl-CoA/long-chain acyl-CoA carboxylase, biotin carboxylase, biotin carboxyl carrier protein: MPSYJ_50550; acetyl-CoA/propionyl-CoA carboxylase carboxyl transferase subunit: MPSYJ_30170; propionyl-CoA/long-chain acyl-CoA carboxylase carboxyl transferase subunit: MPSYJ_50160; acyl-CoA carboxylase epsilon subunit: MPSYJ_50170.
2. (S)-Methylmalonyl-CoA <=> (R)-Methylmalonyl-CoA. (R)-Methylmalonyl-CoA <=> (S)-Methylmalonyl-CoA (R02765, EC 5.1.99.1). Catalysed by methylmalonyl-CoA/ethylmalonyl-CoA epimerase: mce (MPSYJ_25150).
3. (R)-Methylmalonyl-CoA <=> Succinyl-CoA (R00833, EC 5.4.99.2). Catalysed by methylmalonyl-CoA mutase: MPSYJ_39290, mutA (MPSYJ_39300); methylmalonyl-CoA mutase, N-terminal domain: MPSYJ_25590; methylmalonyl-CoA mutase, C-terminal domain: MPSYJ_25600.

Dissimilatory nitrate reduction, nitrate => ammonia (module M00530, complete in this genome):
1. Nitrate <=> Nitrite. Nitrite + Acceptor + H2O <=> Nitrate + Reduced acceptor (R00798, EC 1.7.99.-). Catalysed by nitrate reductase / nitrite oxidoreductase, alpha subunit: MPSYJ_48050; nitrate reductase / nitrite oxidoreductase, beta subunit: narH (MPSYJ_48040); nitrate reductase gamma subunit: MPSYJ_48020. Alternatively: Nitrate + Hydroquinone <=> Nitrite + Quinone + H2O (R09497, EC 1.7.5.1). Catalysed by nitrate reductase / nitrite oxidoreductase, alpha subunit: MPSYJ_48050; nitrate reductase / nitrite oxidoreductase, beta subunit: narH; nitrate reductase gamma subunit: MPSYJ_48020.
2. Nitrite <=> Ammonia. Ammonia + 3 NAD+ + 2 H2O <=> Nitrite + 3 NADH + 3 H+ (R00787, EC 1.7.1.15, 1.7.1.4). Catalysed by nitrite reductase (NADH) large subunit: nirB (MPSYJ_06110); nitrite reductase (NADH) small subunit: nirD (MPSYJ_06100); nitrite reductase [NAD(P)H] small subunit: MPSYJ_31600; nitrite reductase [NAD(P)H] large subunit: MPSYJ_31620.

Phosphatidylethanolamine (PE) biosynthesis, PA => PS => PE (module M00093, complete in this genome):
1. Phosphatidate <=> CDP-diacylglycerol. CTP + Phosphatidate <=> Diphosphate + CDP-diacylglycerol (R01799, EC 2.7.7.41). Catalysed by phosphatidate cytidylyltransferase: cdsA (MPSYJ_44240).
2. CDP-diacylglycerol <=> Phosphatidylserine. CDP-diacylglycerol + L-Serine <=> CMP + Phosphatidylserine (R01800, EC 2.7.8.8). Catalysed by CDP-diacylglycerol---serine O-phosphatidyltransferase: MPSYJ_03260.
3. Phosphatidylserine <=> Phosphatidylethanolamine. Phosphatidylserine <=> Phosphatidylethanolamine + CO2 (R02055, EC 4.1.1.65). Catalysed by phosphatidylserine decarboxylase: psd (MPSYJ_03250).

GDP-Man biosynthesis, Fru-6P => GDP-Man (module M01000, complete in this genome):
1. D-Fructose 6-phosphate <=> D-Mannose 6-phosphate. D-Mannose 6-phosphate <=> D-Fructose 6-phosphate (R00772, EC 5.3.1.8). Catalysed by mannose-6-phosphate isomerase: manA (MPSYJ_49620).
2. D-Mannose 6-phosphate <=> D-Mannose 1-phosphate (R01818, EC 5.4.2.8). Catalysed by phosphomannomutase: manB (MPSYJ_49640), MPSYJ_51120.
3. D-Mannose 1-phosphate <=> GDP-mannose. GTP + D-Mannose 1-phosphate <=> Diphosphate + GDP-mannose (R00885, EC 2.7.7.13). Catalysed by mannose-1-phosphate guanylyltransferase: MPSYJ_49720.

Cysteine biosynthesis, homocysteine + serine => cysteine (module M00338, complete in this genome):
1. L-Serine + L-Homocysteine <=> L-Cystathionine. L-Serine + L-Homocysteine <=> L-Cystathionine + H2O (R01290, EC 4.2.1.22). Catalysed by cystathionine beta-synthase: MPSYJ_21790.
2. L-Cystathionine <=> L-Cysteine. L-Cystathionine + H2O <=> L-Cysteine + Ammonia + 2-Oxobutanoate (R01001, EC 4.4.1.1). Catalysed by cystathionine gamma-lyase: MPSYJ_45220.

Phosphate acetyltransferase-acetate kinase pathway, acetyl-CoA => acetate (module M00579, complete in this genome):
1. Acetyl-CoA <=> Acetyl phosphate. Acetyl-CoA + Orthophosphate <=> CoA + Acetyl phosphate (R00230, EC 2.3.1.8). Catalysed by phosphate acetyltransferase: pta (MPSYJ_03890).
2. Acetyl phosphate <=> Acetate. ATP + Acetate <=> ADP + Acetyl phosphate (R00315, EC 2.7.2.1). Catalysed by acetate kinase: ackA (MPSYJ_03880).

GDP-L-Fuc biosynthesis, GDP-Man => GDP-L-Fuc (module M01016, complete in this genome):
1. GDP-mannose <=> GDP-4-dehydro-6-deoxy-D-mannose. GDP-mannose <=> GDP-4-dehydro-6-deoxy-D-mannose + H2O (R00888, EC 4.2.1.47). Catalysed by GDPmannose 4,6-dehydratase: gmdA (MPSYJ_49940).
2. GDP-4-dehydro-6-deoxy-D-mannose <=> GDP-L-fucose. GDP-L-fucose + NADP+ <=> GDP-4-dehydro-6-deoxy-D-mannose + NADPH + H+ (R05692, EC 1.1.1.271). Catalysed by GDP-L-fucose synthase: epiA (MPSYJ_49930).

UDP-Galf biosynthesis, UDP-Glc => UDP-Galf (module M01004, complete in this genome):
1. UDP-glucose <=> UDP-alpha-D-galactose (R00291, EC 5.1.3.2). Catalysed by UDP-glucose 4-epimerase: MPSYJ_02420, MPSYJ_05220, MPSYJ_15070, MPSYJ_30720, MPSYJ_44290, MPSYJ_50210.
2. UDP-alpha-D-galactose <=> UDP-alpha-D-galactofuranose (R00505, EC 5.4.99.9). Catalysed by UDP-galactopyranose mutase: glf (MPSYJ_12290).

Meromycolic acid biosynthesis, initiation and elongation FAS II (KasA and KasB) (module M00886, partly present):
1. Acetyl-CoA <=> Malonyl-CoA. Reaction R00742 (MPSYJ_49220, MPSYJ_50550, MPSYJ_30170), as in step 1 of module M00082.
2. Malonyl-CoA + Acyl-carrier protein <=> Malonyl-[acyl-carrier protein]. Reaction R01626 (MPSYJ_30210, MPSYJ_54240, MPSYJ_26890), as in step 2 of module M00082.
3. Long-chain acyl-CoA + Malonyl-[acyl-carrier protein] => Long-chain 3-oxoacyl-[acyl-carrier protein]. Reaction R13257. No gene is listed for this step.
4. From the product of step 2: Long-chain acyl-[acyl-carrier protein] + Malonyl-[acyl-carrier protein] => Long-chain 3-oxoacyl-[acyl-carrier protein]. Long-chain acyl-[acyl-carrier protein] + Malonyl-[acyl-carrier protein] <=> Long-chain 3-oxoacyl-[acyl-carrier protein] + CO2 + Acyl-carrier protein (R13258, EC 2.3.1.293). Catalysed by meromycolic acid 3-oxoacyl-[acyl-carrier protein] synthase I: MPSYJ_10760, MPSYJ_30190.
5. Long-chain 3-oxoacyl-[acyl-carrier protein] => Long-chain (3R)-3-hydroxyacyl-[acyl-carrier protein]. Long-chain (3R)-3-hydroxyacyl-[acyl-carrier protein] + NADP+ <=> Long-chain 3-oxoacyl-[acyl-carrier protein] + NADPH + H+ (R13259, EC 1.1.1.-). Catalysed by meromycolic acid 3-oxoacyl-[acyl-carrier protein] reductase: fabG_3 (MPSYJ_39380).
6. Long-chain (3R)-3-hydroxyacyl-[acyl-carrier protein] => Long-chain trans-2-enoyl-[acyl-carrier protein]. Long-chain (3R)-3-hydroxyacyl-[acyl-carrier protein] <=> Long-chain trans-2-enoyl-[acyl-carrier protein] + H2O (R13260, EC 4.2.1.-). Catalysed by meromycolic acid (3R)-3-hydroxyacyl-[acyl-carrier protein] dehydratase HadA: MPSYJ_54470; meromycolic acid (3R)-3-hydroxyacyl-[acyl-carrier protein] dehydratase HadB: MPSYJ_54460; meromycolic acid (3R)-3-hydroxyacyl-[acyl-carrier protein] dehydratase HadAB: MPSYJ_10020.
7. Long-chain trans-2-enoyl-[acyl-carrier protein] => Long-chain acyl-[acyl-carrier protein]. Long-chain acyl-[acyl-carrier protein] + NAD+ <=> Long-chain trans-2-enoyl-[acyl-carrier protein] + NADH + H+ (R13261, EC 1.3.1.118). Catalysed by meromycolic acid enoyl-[acyl-carrier protein] reductase: inhA (MPSYJ_39370).
8. From the product of step 2: Very-long-chain acyl-[acyl-carrier protein] + Malonyl-[acyl-carrier protein] => Very-long-chain 3-oxoacyl-[acyl-carrier protein]. Very-long-chain acyl-[acyl-carrier protein] + Malonyl-[acyl-carrier protein] <=> Very-long-chain 3-oxoacyl-[acyl-carrier protein] + CO2 + Acyl-carrier protein (R13262, EC 2.3.1.293). Catalysed by meromycolic acid 3-oxoacyl-[acyl-carrier protein] synthase I: MPSYJ_10760, MPSYJ_30190.
9. Very-long-chain 3-oxoacyl-[acyl-carrier protein] => Very-long-chain (3R)-3-hydroxyacyl-[acyl-carrier protein]. Very-long-chain (3R)-3-hydroxyacyl-[acyl-carrier protein] + NADP+ <=> Very-long-chain 3-oxoacyl-[acyl-carrier protein] + NADPH + H+ (R13263, EC 1.1.1.-). Catalysed by meromycolic acid 3-oxoacyl-[acyl-carrier protein] reductase: fabG_3.
10. Very-long-chain (3R)-3-hydroxyacyl-[acyl-carrier protein] => Very-long-chain trans-2-enoyl-[acyl-carrier protein]. Very-long-chain (3R)-3-hydroxyacyl-[acyl-carrier protein] <=> Very-long-chain trans-2-enoyl-[acyl-carrier protein] + H2O (R13264, EC 4.2.1.-). Catalysed by meromycolic acid (3R)-3-hydroxyacyl-[acyl-carrier protein] dehydratase HadA: MPSYJ_54470; meromycolic acid (3R)-3-hydroxyacyl-[acyl-carrier protein] dehydratase HadB: MPSYJ_54460; meromycolic acid (3R)-3-hydroxyacyl-[acyl-carrier protein] dehydratase HadAB: MPSYJ_10020.
11. Very-long-chain trans-2-enoyl-[acyl-carrier protein] => Very-long-chain acyl-[acyl-carrier protein]. Very-long-chain acyl-[acyl-carrier protein] + NAD+ <=> Very-long-chain trans-2-enoyl-[acyl-carrier protein] + NADH + H+ (R13265, EC 1.3.1.118). Catalysed by meromycolic acid enoyl-[acyl-carrier protein] reductase: inhA.
12. From the product of step 2: Ultra-long-chain mono-unsaturated acyl-[acyl-carrier protein] + Malonyl-[acyl-carrier protein] <=> Ultra-long-chain mono-unsaturated 3-oxo-fatty acyl-[acyl-carrier protein]. Ultra-long-chain mono-unsaturated acyl-[acyl-carrier protein] + Malonyl-[acyl-carrier protein] <=> Ultra-long-chain mono-unsaturated 3-oxo-fatty acyl-[acyl-carrier protein] + CO2 + Acyl-carrier protein (R13266, EC 2.3.1.293). Catalysed by meromycolic acid 3-oxoacyl-[acyl-carrier protein] synthase I: MPSYJ_10760, MPSYJ_30190.
13. Ultra-long-chain mono-unsaturated 3-oxo-fatty acyl-[acyl-carrier protein] <=> Ultra-long-chain mono-unsaturated (3R)-3-hydroxyacyl-[acyl-carrier protein]. Ultra-long-chain mono-unsaturated (3R)-3-hydroxyacyl-[acyl-carrier protein] + NADP+ <=> Ultra-long-chain mono-unsaturated 3-oxo-fatty acyl-[acyl-carrier protein] + NADPH + H+ (R13267, EC 1.1.1.-). Catalysed by meromycolic acid 3-oxoacyl-[acyl-carrier protein] reductase: fabG_3.
14. Ultra-long-chain mono-unsaturated (3R)-3-hydroxyacyl-[acyl-carrier protein] <=> Ultra-long-chain mono-unsaturated trans-2-enoyl-[acyl-carrier protein]. Ultra-long-chain mono-unsaturated (3R)-3-hydroxyacyl-[acyl-carrier protein] <=> Ultra-long-chain mono-unsaturated trans-2-enoyl-[acyl-carrier protein] + H2O (R13268, EC 4.2.1.-). Catalysed by meromycolic acid (3R)-3-hydroxyacyl-[acyl-carrier protein] dehydratase HadA: MPSYJ_54470; meromycolic acid (3R)-3-hydroxyacyl-[acyl-carrier protein] dehydratase HadB: MPSYJ_54460; meromycolic acid (3R)-3-hydroxyacyl-[acyl-carrier protein] dehydratase HadAB: MPSYJ_10020.
15. Ultra-long-chain mono-unsaturated trans-2-enoyl-[acyl-carrier protein] <=> Ultra-long-chain mono-unsaturated acyl-[acyl-carrier protein]. Ultra-long-chain mono-unsaturated acyl-[acyl-carrier protein] + NAD+ <=> Ultra-long-chain mono-unsaturated trans-2-enoyl-[acyl-carrier protein] + NADH + H+ (R13269, EC 1.3.1.118). Catalysed by meromycolic acid enoyl-[acyl-carrier protein] reductase: inhA.
16. From the product of step 2: Ultra-long-chain di-unsaturated acyl-[acyl-carrier protein] + Malonyl-[acyl-carrier protein] <=> Ultra-long-chain di-unsaturated 3-oxo-fatty acyl-[acyl-carrier protein]. Ultra-long-chain di-unsaturated acyl-[acyl-carrier protein] + Malonyl-[acyl-carrier protein] <=> Ultra-long-chain di-unsaturated 3-oxo-fatty acyl-[acyl-carrier protein] + CO2 + Acyl-carrier protein (R13270, EC 2.3.1.294). Catalysed by meromycolic acid 3-oxoacyl-[acyl-carrier protein] synthase II: MPSYJ_30180.
17. Ultra-long-chain di-unsaturated 3-oxo-fatty acyl-[acyl-carrier protein] <=> Ultra-long-chain di-unsaturated (3R)-3-hydroxyacyl-[acyl-carrier protein]. Ultra-long-chain di-unsaturated (3R)-3-hydroxyacyl-[acyl-carrier protein] + NADP+ <=> Ultra-long-chain di-unsaturated 3-oxo-fatty acyl-[acyl-carrier protein] + NADPH + H+ (R13271, EC 1.1.1.-). Catalysed by meromycolic acid 3-oxoacyl-[acyl-carrier protein] reductase: fabG_3.
18. Ultra-long-chain di-unsaturated (3R)-3-hydroxyacyl-[acyl-carrier protein] <=> Ultra-long-chain di-unsaturated trans-2-enoyl-[acyl-carrier protein]. Ultra-long-chain di-unsaturated (3R)-3-hydroxyacyl-[acyl-carrier protein] <=> Ultra-long-chain di-unsaturated trans-2-enoyl-[acyl-carrier protein] + H2O (R13272, EC 4.2.1.-). Catalysed by meromycolic acid (3R)-3-hydroxyacyl-[acyl-carrier protein] dehydratase HadB: MPSYJ_54460; meromycolic acid (3R)-3-hydroxyacyl-[acyl-carrier protein] dehydratase HadC: MPSYJ_54450; meromycolic acid (3R)-3-hydroxyacyl-[acyl-carrier protein] dehydratase HadD: MPSYJ_02400.
19. Ultra-long-chain di-unsaturated trans-2-enoyl-[acyl-carrier protein] <=> Ultra-long-chain di-unsaturated acyl-[acyl-carrier protein]. Ultra-long-chain di-unsaturated acyl-[acyl-carrier protein] + NAD+ <=> Ultra-long-chain di-unsaturated trans-2-enoyl-[acyl-carrier protein] + NADH + H+ (R13273, EC 1.3.1.118). Catalysed by meromycolic acid enoyl-[acyl-carrier protein] reductase: inhA.

Reductive citrate cycle (Arnon-Buchanan cycle) (module M00173, partly present):
1. Acetyl-CoA <=> Pyruvate. Reaction R01196 (MPSYJ_28210, orB, nifJ-1), as in the alternative to steps 1-3 of module M00307. Alternatively: Reaction R10866 (nifJ-1), as in the alternative to steps 1-3 of module M00307.
2. Pyruvate <=> Phosphoenolpyruvate. ATP + Pyruvate + H2O <=> AMP + Phosphoenolpyruvate + Orthophosphate (R00199, EC 2.7.9.2). Catalysed by pyruvate, water dikinase: MPSYJ_48210.
3. Phosphoenolpyruvate <=> Oxaloacetate. Orthophosphate + Oxaloacetate <=> H2O + Phosphoenolpyruvate + CO2 (R00345, EC 4.1.1.31). Catalysed by phosphoenolpyruvate carboxylase: ppc (MPSYJ_39770).
* Alternative to steps 2-3: Pyruvate <=> Oxaloacetate. ATP + Pyruvate + HCO3- <=> ADP + Orthophosphate + Oxaloacetate (R00344, EC 6.4.1.1). Catalysed by pyruvate carboxylase: pyc (MPSYJ_45050).
4. Oxaloacetate <=> (S)-Malate. Reaction R00342 (mdh), as in step 10 of module M00009.
5. (S)-Malate <=> Fumarate. Reaction R01082 (fumC), as in step 9 of module M00009.
6. Fumarate <=> Succinate. Reaction R02164 (sdhA_1, sdhA_2, MPSYJ_06170, sdhB, sdhC, sdhD), as in step 8 of module M00009.
7. Succinate <=> Succinyl-CoA. Reaction R00405 (sucD, sucC), as in step 7 of module M00009.
8. Succinyl-CoA <=> 2-Oxoglutarate. Reaction R01197 (MPSYJ_28210, orB), as in the alternative to steps 4-5 of module M00009.
9. 2-Oxoglutarate <=> Isocitrate. Reaction R00267 (MPSYJ_37320), as in step 3 of module M00009.
10. Isocitrate <=> cis-Aconitate. Reaction R01900 (acnA), as in step 2 of module M00009.
11. cis-Aconitate <=> Citrate. Reaction R01325 (acnA), as in step 2 of module M00009.
12. Citrate <=> (3S)-Citryl-CoA. Reaction R01322. No gene is listed for this step.
13. (3S)-Citryl-CoA <=> Oxaloacetate + Acetyl-CoA. Reaction R00354. No gene is listed for this step.

Cobalamin biosynthesis, aerobic, uroporphyrinogen III => precorrin 2 => cobyrinate a,c-diamide (module M00925, partly present):
1. Uroporphyrinogen III <=> Precorrin 2. Reaction R03194 (cobA, hemD), as in step 6 of module M00846.
2. Precorrin 2 <=> Precorrin 3A. S-Adenosyl-L-methionine + Precorrin 2 <=> S-Adenosyl-L-homocysteine + Precorrin 3A + H+ (R03948, EC 2.1.1.130). Catalysed by precorrin-2 C20-methyltransferase / precorrin-3B C17-methyltransferase: MPSYJ_32770.
3. Precorrin 3A <=> Precorrin 3B. Precorrin 3A + Oxygen + NADH + H+ <=> Precorrin 3B + NAD+ + H2O (R05217, EC 1.14.13.83). Catalysed by precorrin-3B synthase: cobG (MPSYJ_32790).
4. Precorrin 3B <=> Precorrin 4. S-Adenosyl-L-methionine + Precorrin 3B <=> S-Adenosyl-L-homocysteine + Precorrin 4 (R05180, EC 2.1.1.131). Catalysed by precorrin-2 C20-methyltransferase / precorrin-3B C17-methyltransferase: MPSYJ_32770.
5. Precorrin 4 <=> Precorrin 5. S-Adenosyl-L-methionine + Precorrin 4 <=> S-Adenosyl-L-homocysteine + Precorrin 5 (R05181, EC 2.1.1.133). Catalysed by precorrin-4/cobalt-precorrin-4 C11-methyltransferase: cobM (MPSYJ_05730).
6. Precorrin 5 <=> Precorrin 6X. Precorrin 6X + Acetate + S-Adenosyl-L-homocysteine <=> Precorrin 5 + S-Adenosyl-L-methionine + H2O (R05219, EC 2.1.1.152). Catalysed by precorrin-6A synthase: MPSYJ_05780.
7. Precorrin 6X <=> Precorrin 6Y. Precorrin 6Y + NADP+ <=> Precorrin 6X + NADPH + H+ (R05150, EC 1.3.1.54). Catalysed by precorrin-6A/cobalt-precorrin-6A reductase: MPSYJ_05760.
8. Precorrin 6Y <=> Precorrin 8X. 2 S-Adenosyl-L-methionine + Precorrin 6Y <=> 2 S-Adenosyl-L-homocysteine + Precorrin 8X + CO2 (R05149, EC 2.1.1.132). Catalysed by precorrin-6B C5,15-methyltransferase / cobalt-precorrin-6B C5,C15-methyltransferase: cobL (MPSYJ_32750).
9. Precorrin 8X <=> Hydrogenobyrinate (R05177, EC 5.4.99.61). Catalysed by precorrin-8X/cobalt-precorrin-8 methylmutase: cobH (MPSYJ_32780).
10. Hydrogenobyrinate <=> Hydrogenobyrinate a,c diamide. Hydrogenobyrinate + 2 L-Glutamine + 2 ATP + 2 H2O <=> Hydrogenobyrinate a,c diamide + 2 Orthophosphate + 2 L-Glutamate + 2 ADP (R05224, EC 6.3.5.9). Catalysed by cobyrinic acid a,c-diamide synthase: cobB_2 (MPSYJ_43710).
11. Hydrogenobyrinate a,c diamide <=> Cob(II)yrinate a,c diamide. Hydrogenobyrinate a,c diamide + Cobalt ion + ATP + H2O <=> Cob(II)yrinate a,c diamide + Orthophosphate + ADP + H+ (R05227, EC 6.6.1.2). Catalysed by cobaltochelatase CobN: cobN (MPSYJ_32880).

Heme biosynthesis, plants and bacteria, glutamate => heme (module M00121, partly present):
1. L-Glutamate <=> L-Glutamyl-tRNA(Glu). tRNA(Glu) + L-Glutamate + ATP <=> L-Glutamyl-tRNA(Glu) + Diphosphate + AMP (R05578, EC 6.1.1.17). Catalysed by glutamyl-tRNA synthetase: gltX_1 (MPSYJ_13630), gltX_2 (MPSYJ_45310).
2. L-Glutamyl-tRNA(Glu) <=> (S)-4-Amino-5-oxopentanoate. Reaction R04109 (hemA), as in step 1 of module M00926.
3. (S)-4-Amino-5-oxopentanoate <=> 5-Aminolevulinate. Reaction R02272 (hemL), as in step 2 of module M00926.
4. 5-Aminolevulinate <=> Porphobilinogen. Reaction R00036 (hemB), as in step 3 of module M00926.
5. Porphobilinogen <=> Hydroxymethylbilane. Reaction R00084 (hemC), as in step 4 of module M00926.
6. Hydroxymethylbilane <=> Uroporphyrinogen III. Reaction R03165 (MPSYJ_06070, hemD), as in step 5 of module M00926.
7. Uroporphyrinogen III <=> Coproporphyrinogen III. Reaction R03197 (hemE), as in step 6 of module M00926.
8. Coproporphyrinogen III <=> Protoporphyrinogen IX. Reaction R03220 or R06895. No gene is listed for this step.
9. Protoporphyrinogen IX <=> Protoporphyrin. Protoporphyrinogen IX + 3 Oxygen <=> Protoporphyrin + 3 Hydrogen peroxide (R03222, EC 1.3.3.4). Catalysed by protoporphyrinogen/coproporphyrinogen III oxidase: hemG.
10. Protoporphyrin <=> Heme. Protoporphyrin + Fe2+ <=> Heme + 2 H+ (R00310, EC 4.98.1.1). Catalysed by protoporphyrin/coproporphyrin ferrochelatase: hemH.

Leucine degradation, leucine => acetoacetate + acetyl-CoA (module M00036, partly present):
1. L-Leucine <=> 4-Methyl-2-oxopentanoate. L-Leucine + 2-Oxoglutarate <=> 4-Methyl-2-oxopentanoate + L-Glutamate (R01090, EC 2.6.1.42). Catalysed by branched-chain amino acid aminotransferase: MPSYJ_23490, ilvE.
2. 4-Methyl-2-oxopentanoate + Enzyme N6-(lipoyl)lysine => [Dihydrolipoyllysine-residue (2-methylpropanoyl)transferase] S-(3-methylbutanoyl)dihydrolipoyllysine. 4-Methyl-2-oxopentanoate + Thiamin diphosphate <=> 3-Methyl-1-hydroxybutyl-ThPP + CO2 (R07601, EC 1.2.4.4). Catalysed by 2-oxoisovalerate dehydrogenase E1 component subunit alpha: MPSYJ_18860, MPSYJ_27240; 2-oxoisovalerate dehydrogenase E1 component subunit beta: MPSYJ_18870, MPSYJ_27250; 2-oxoisovalerate dehydrogenase E1 component: MPSYJ_42030. Then: 3-Methyl-1-hydroxybutyl-ThPP + Enzyme N6-(lipoyl)lysine <=> [Dihydrolipoyllysine-residue (2-methylpropanoyl)transferase] S-(3-methylbutanoyl)dihydrolipoyllysine + Thiamin diphosphate (R07602, EC 1.2.4.4). Catalysed by 2-oxoisovalerate dehydrogenase E1 component subunit alpha: MPSYJ_18860, MPSYJ_27240; 2-oxoisovalerate dehydrogenase E1 component subunit beta: MPSYJ_18870, MPSYJ_27250; 2-oxoisovalerate dehydrogenase E1 component: MPSYJ_42030.
3. [Dihydrolipoyllysine-residue (2-methylpropanoyl)transferase] S-(3-methylbutanoyl)dihydrolipoyllysine <=> 3-Methylbutanoyl-CoA + Enzyme N6-(dihydrolipoyl)lysine. 3-Methylbutanoyl-CoA + Enzyme N6-(dihydrolipoyl)lysine <=> CoA + [Dihydrolipoyllysine-residue (2-methylpropanoyl)transferase] S-(3-methylbutanoyl)dihydrolipoyllysine (R04097, EC 2.3.1.168). Catalysed by 2-oxoisovalerate dehydrogenase E2 component (dihydrolipoyl transacylase): MPSYJ_27260.
4. Enzyme N6-(dihydrolipoyl)lysine <=> Enzyme N6-(lipoyl)lysine. Reaction R07618 (lpdA_1, lpdA_2), as in step 6 of module M00009.
5. From the product of step 3: 3-Methylbutanoyl-CoA <=> 3-Methylcrotonyl-CoA. 3-Methylbutanoyl-CoA + FAD <=> 3-Methylcrotonyl-CoA + FADH2 (R04095, EC 1.3.8.7). Catalysed by acyl-CoA dehydrogenase: acd, MPSYJ_07640, MPSYJ_11570, MPSYJ_20040, MPSYJ_26140, MPSYJ_26170, MPSYJ_26220, MPSYJ_28840, MPSYJ_41290, MPSYJ_47350, MPSYJ_47490.
6. 3-Methylcrotonyl-CoA <=> 3-Methylglutaconyl-CoA. ATP + 3-Methylcrotonyl-CoA + HCO3- <=> ADP + Orthophosphate + 3-Methylglutaconyl-CoA (R04138, EC 6.4.1.4). Catalysed by 3-methylcrotonyl-CoA carboxylase alpha subunit: MPSYJ_27200; 3-methylcrotonyl-CoA carboxylase beta subunit: MPSYJ_27190.
7. 3-Methylglutaconyl-CoA <=> (S)-3-Hydroxy-3-methylglutaryl-CoA. Reaction R02085. No gene is listed for this step.
8. (S)-3-Hydroxy-3-methylglutaryl-CoA <=> Acetoacetate. (S)-3-Hydroxy-3-methylglutaryl-CoA <=> Acetyl-CoA + Acetoacetate (R01360, EC 4.1.3.4). Catalysed by hydroxymethylglutaryl-CoA lyase: MPSYJ_47470.

Menaquinone biosynthesis, chorismate (+ polyprenyl-PP) => menaquinol (module M00116, partly present):
1. Chorismate <=> Isochorismate (R01717, EC 5.4.4.2). Catalysed by isochorismate synthase: MPSYJ_49040.
2. Isochorismate <=> 2-Succinyl-5-enolpyruvyl-6-hydroxy-3-cyclohexene-1-carboxylate. Isochorismate + 2-Oxoglutarate <=> 2-Succinyl-5-enolpyruvyl-6-hydroxy-3-cyclohexene-1-carboxylate + CO2 (R08165, EC 2.2.1.9). Catalysed by 2-succinyl-5-enolpyruvyl-6-hydroxy-3-cyclohexene-1-carboxylate synthase: menD (MPSYJ_01660).
3. 2-Succinyl-5-enolpyruvyl-6-hydroxy-3-cyclohexene-1-carboxylate <=> (1R,6R)-6-Hydroxy-2-succinylcyclohexa-2,4-diene-1-carboxylate. Reaction R08166. No gene is listed for this step.
4. (1R,6R)-6-Hydroxy-2-succinylcyclohexa-2,4-diene-1-carboxylate <=> 2-Succinylbenzoate. 2-Succinylbenzoate + H2O <=> (1R,6R)-6-Hydroxy-2-succinylcyclohexa-2,4-diene-1-carboxylate (R04031, EC 4.2.1.113). Catalysed by o-succinylbenzoate synthase: menC_1 (MPSYJ_01720), menC_2 (MPSYJ_34950).
5. 2-Succinylbenzoate <=> 2-Succinylbenzoyl-CoA. ATP + 2-Succinylbenzoate + CoA <=> AMP + Diphosphate + 2-Succinylbenzoyl-CoA (R04030, EC 6.2.1.26). Catalysed by o-succinylbenzoate---CoA ligase: MPSYJ_01900.
6. 2-Succinylbenzoyl-CoA <=> 1,4-Dihydroxy-2-naphthoyl-CoA. 2-Succinylbenzoyl-CoA <=> 1,4-Dihydroxy-2-naphthoyl-CoA + H2O (R07263, EC 4.1.3.36). Catalysed by naphthoate synthase: menB (MPSYJ_01820).
7. 1,4-Dihydroxy-2-naphthoyl-CoA <=> 1,4-Dihydroxy-2-naphthoate. 1,4-Dihydroxy-2-naphthoyl-CoA + H2O <=> 1,4-Dihydroxy-2-naphthoate + CoA (R07262, EC 3.1.2.28). Catalysed by 1,4-dihydroxy-2-naphthoyl-CoA hydrolase: MPSYJ_36130.
8. 1,4-Dihydroxy-2-naphthoate + all-trans-Polyprenyl diphosphate <=> Demethylmenaquinol. all-trans-Polyprenyl diphosphate + 1,4-Dihydroxy-2-naphthoate <=> Demethylmenaquinol + Diphosphate + CO2 (R10757, EC 2.5.1.74). Catalysed by 1,4-dihydroxy-2-naphthoate polyprenyltransferase: menA (MPSYJ_02040).
9. Demethylmenaquinol <=> Menaquinol. Demethylmenaquinol + S-Adenosyl-L-methionine <=> Menaquinol + S-Adenosyl-L-homocysteine (R09736, EC 2.1.1.163). Catalysed by demethylmenaquinone methyltransferase / 2-methoxy-6-polyprenyl-1,4-benzoquinol methylase: menG (MPSYJ_01590).

Methionine biosynthesis, aspartate => homoserine => methionine (module M00017, partly present):
1. L-Aspartate <=> 4-Phospho-L-aspartate. Reaction R00480 (ask), as in step 1 of module M00016.
2. 4-Phospho-L-aspartate <=> L-Aspartate 4-semialdehyde. Reaction R02291 (asd), as in step 2 of module M00016.
3. L-Aspartate 4-semialdehyde <=> L-Homoserine. Reaction R01773 (MPSYJ_24850), as in step 3 of module M00018. Alternatively: Reaction R01775 (MPSYJ_24850), as in step 3 of module M00018.
4. L-Homoserine <=> O-Succinyl-L-homoserine. Succinyl-CoA + L-Homoserine <=> CoA + O-Succinyl-L-homoserine (R01777, EC 2.3.1.46). Catalysed by homoserine O-acetyltransferase/O-succinyltransferase: metX (MPSYJ_51840).
5. O-Succinyl-L-homoserine <=> L-Cystathionine. O-Succinyl-L-homoserine + L-Cysteine <=> L-Cystathionine + Succinate (R03260, EC 2.5.1.48). Catalysed by cystathionine gamma-synthase: MPSYJ_21830.
6. From the product of step 3: L-Homoserine <=> O-Phospho-L-homoserine. Reaction R01771 (thrB), as in step 4 of module M00018.
7. O-Phospho-L-homoserine <=> L-Cystathionine. Reaction R13363. No gene is listed for this step.
8. L-Cystathionine <=> L-Homocysteine. Reaction R01286. No gene is listed for this step.
9. L-Homocysteine <=> L-Methionine. 5-Methyltetrahydrofolate + L-Homocysteine <=> Tetrahydrofolate + L-Methionine (R00946, EC 2.1.1.13). Catalysed by 5-methyltetrahydrofolate--homocysteine methyltransferase: metH (MPSYJ_32190).

De novo pyrimidine biosynthesis, glutamine (+ PRPP) => UMP (module M00051, partly present):
1. L-Glutamine <=> Carbamoyl phosphate. Reaction R00575 (carB, carA), as in step 2 of module M00978.
2. Carbamoyl phosphate <=> N-Carbamoyl-L-aspartate. Carbamoyl phosphate + L-Aspartate <=> Orthophosphate + N-Carbamoyl-L-aspartate (R01397, EC 2.1.3.2). Catalysed by aspartate carbamoyltransferase catalytic subunit: pyrB (MPSYJ_40180).
3. N-Carbamoyl-L-aspartate <=> (S)-Dihydroorotate. (S)-Dihydroorotate + H2O <=> N-Carbamoyl-L-aspartate (R01993, EC 3.5.2.3). Catalysed by dihydroorotase: pyrC (MPSYJ_40170).
4. (S)-Dihydroorotate <=> Orotate. (S)-Dihydroorotate + Fumarate <=> Orotate + Succinate (R01867, EC 1.3.98.1). Catalysed by dihydroorotate dehydrogenase (fumarate): MPSYJ_00340. Alternatively: (S)-Dihydroorotate + Quinone <=> Orotate + Hydroquinone (R01868, EC 1.3.5.2). Catalysed by dihydroorotate dehydrogenase: pyrD (MPSYJ_32050).
5. Orotate + 5-Phospho-alpha-D-ribose 1-diphosphate <=> Orotidine 5'-phosphate. Orotidine 5'-phosphate + Diphosphate <=> Orotate + 5-Phospho-alpha-D-ribose 1-diphosphate (R01870, EC 2.4.2.10). Catalysed by orotate phosphoribosyltransferase: pyrE (MPSYJ_11440).
6. Orotidine 5'-phosphate <=> UMP. Orotidine 5'-phosphate <=> UMP + CO2 (R00965, EC 4.1.1.23). Catalysed by orotidine-5'-phosphate decarboxylase: pyrF (MPSYJ_40130).

F420 biosynthesis, archaea (module M00378, partly present):
1. 5-Amino-6-(1-D-ribitylamino)uracil <=> 5-Amino-5-(4-hydroxybenzyl)-6-(D-ribitylimino)-5,6-dihydrouracil. 5-Amino-6-(1-D-ribitylamino)uracil + L-Tyrosine + S-Adenosyl-L-methionine <=> 5-Amino-5-(4-hydroxybenzyl)-6-(D-ribitylimino)-5,6-dihydrouracil + Iminoglycine + L-Methionine + 5'-Deoxyadenosine (R12161, EC 2.5.1.147). Catalysed by FO synthase: fbiC (MPSYJ_23260).
2. 5-Amino-5-(4-hydroxybenzyl)-6-(D-ribitylimino)-5,6-dihydrouracil <=> 7,8-Didemethyl-8-hydroxy-5-deazariboflavin. 5-Amino-5-(4-hydroxybenzyl)-6-(D-ribitylimino)-5,6-dihydrouracil + S-Adenosyl-L-methionine <=> 7,8-Didemethyl-8-hydroxy-5-deazariboflavin + Ammonia + L-Methionine + 5'-Deoxyadenosine (R12162, EC 4.3.1.32). Catalysed by FO synthase: fbiC.
3. New starting compound: (2S)-2-Phospholactate <=> (2S)-Lactyl-2-diphospho-5'-guanosine. (2S)-2-Phospholactate + GTP <=> (2S)-Lactyl-2-diphospho-5'-guanosine + Diphosphate (R09397, EC 2.7.7.68). Catalysed by 2-phospho-L-lactate/phosphoenolpyruvate guanylyltransferase: cofC (MPSYJ_45240).
4. (2S)-Lactyl-2-diphospho-5'-guanosine + 7,8-Didemethyl-8-hydroxy-5-deazariboflavin <=> Coenzyme F420-0. 7,8-Didemethyl-8-hydroxy-5-deazariboflavin + (2S)-Lactyl-2-diphospho-5'-guanosine <=> Coenzyme F420-0 + GMP (R09398, EC 2.7.8.28). Catalysed by LPPG:FO 2-phospho-L-lactate transferase: cofD (MPSYJ_49680).
5. Coenzyme F420-0 <=> Coenzyme F420-1. Coenzyme F420-0 + GTP + L-Glutamate <=> Coenzyme F420-1 + GDP + Orthophosphate (R09399, EC 6.3.2.31). Catalysed by dehydro coenzyme F420 reductase / coenzyme F420-0:L-glutamate ligase / coenzyme F420-1:gamma-L-glutamate ligase: fbiB (MPSYJ_49690).
